One subsystem of E3R09 (sirno/niche_expansion_data), a genome-scale metabolic model of an organism or community that the file does not name: 115 reactions and 96 genes.
The model file names no subsystems; reactions are grouped by the subsystem or pathway that their identifiers have in BiGG, VMH, KEGG or MetaCyc, so a group may be only a fragment of its pathway.

- Chorismate + L-Glutamine => 4-amino-4-deoxychorismate + L-Glutamate in the cytosol. 4-amino-4-deoxychorismate synthase (EC 2.6.1.85), encoded by SEED_fig_6666666_289261_peg_1981 or SEED_fig_6666666_289261_peg_70 or (SEED_fig_6666666_289261_peg_69 and SEED_fig_6666666_289261_peg_70).
- 4-amino-4-deoxychorismate => 4-Aminobenzoate + H+ + Pyruvate in the cytosol. 4-aminobenzoate synthase (EC 4.1.3.38), encoded by SEED_fig_6666666_289261_peg_2245.
- 4-Aminobenzoate + 6-hydroxymethyl-dihydropterin pyrophosphate => Dihydropteroate + Diphosphate in the cytosol. Dihydropteroate synthase (EC 2.5.1.15), encoded by SEED_fig_6666666_289261_peg_133.
- ATP + Dihydropteroate + L-Glutamate => ADP + 7,8-Dihydrofolate + H+ + Phosphate in the cytosol. Dihydrofolate synthase (EC 6.3.2.17), encoded by SEED_fig_6666666_289261_peg_133 or SEED_fig_6666666_289261_peg_813.
- 7,8-Dihydrofolate + H+ + NADPH <=> NADP+ + 5,6,7,8-Tetrahydrofolate in the cytosol. Dihydrofolate reductase (EC 1.5.1.3), encoded by SEED_fig_6666666_289261_peg_2806.
- Glyceraldehyde 3-phosphate + H+ + Pyruvate => CO2 + 1-deoxy-D-xylulose 5-phosphate in the cytosol. 1-deoxy-D-xylulose 5-phosphate synthase (EC 2.2.1.7), encoded by SEED_fig_6666666_289261_peg_2322.
- 1-deoxy-D-xylulose 5-phosphate + NAD+ + O-Phospho-4-hydroxy-L-threonine => CO2 + H+ + 2 H2O + NADH + Pyridoxine 5'-phosphate + Phosphate in the cytosol. Pyridoxine 5'-phosphate synthase, encoded by SEED_fig_6666666_289261_peg_1416 or (SEED_fig_6666666_289261_peg_1416 and SEED_fig_6666666_289261_peg_2722).
- O2 + Pyridoxine 5'-phosphate => Hydrogen peroxide + Pyridoxal 5'-phosphate in the cytosol. Pyridoxine 5'-phosphate oxidase (EC 1.4.3.5), encoded by SEED_fig_6666666_289261_peg_2087 or SEED_fig_6666666_289261_peg_929.
- D-Alanine + Pyridoxal 5'-phosphate => Pyridoxamine 5'-phosphate + Pyruvate in the cytosol. D-alanine transaminase, encoded by SEED_fig_6666666_289261_peg_1265.
- H2O + Pyridoxamine 5'-phosphate => Phosphate + Pyridoxamine in the cytosol. Hypothetical enyme (EC 3.1.3.74), no gene assigned.
- H2O + O2 + Pyridoxamine 5'-phosphate => Hydrogen peroxide + Ammonium + Pyridoxal 5'-phosphate in the cytosol. Pyridoxamine 5'-phosphate oxidase (EC 1.4.3.5), encoded by SEED_fig_6666666_289261_peg_2087 or SEED_fig_6666666_289261_peg_929.
- L-Alanine + Pyridoxal 5'-phosphate => Pyridoxamine 5'-phosphate + Pyruvate in the cytosol. Alanine transaminase, encoded by SEED_fig_6666666_289261_peg_1265.
- ATP + Dehydroglycine + 1-deoxy-D-xylulose 5-phosphate + H+ + IscS with bound sulfur + NADPH => 4-Methyl-5-(2-phosphoethyl)-thiazole + AMP + CO2 + 2 H2O + IscS sulfur acceptor protein + NADP+ + Diphosphate in the cytosol. Thiazole phosphate synthesis, encoded by SEED_fig_6666666_289261_peg_961.
- 2-Methyl-4-amino-5-hydroxymethylpyrimidine diphosphate + 4-Methyl-5-(2-phosphoethyl)-thiazole + H+ => Diphosphate + Thiamin monophosphate in the cytosol. Thiamine-phosphate diphosphorylase (EC 2.5.1.3), encoded by SEED_fig_6666666_289261_peg_646.
- ATP + Thiamin monophosphate => ADP + Thiamine diphosphate in the cytosol. Thiamine-phosphate kinase (EC 2.7.4.16), encoded by SEED_fig_6666666_289261_peg_3224.
- 2-Oxoglutarate + H+ + Thiamine diphosphate => CO2 + Succinate semialdehyde-thiamin diphosphate anion in the cytosol. 2-oxoglutarate decarboxylase (EC 4.1.1.71), encoded by SEED_fig_6666666_289261_peg_1943.
- Isochorismate + Succinate semialdehyde-thiamin diphosphate anion => 2-Succinyl-6-hydroxy-2,4-cyclohexadiene-1-carboxylate + Pyruvate + Thiamine diphosphate in the cytosol. 2-succinyl-6-hydroxy-2,4-cyclohexadiene 1-carboxylate synthase, encoded by SEED_fig_6666666_289261_peg_1943.
- 2-Succinyl-6-hydroxy-2,4-cyclohexadiene-1-carboxylate => H2O + O-Succinylbenzoate in the cytosol. O-succinylbenzoate-CoA synthase (EC 4.2.1.113), encoded by SEED_fig_6666666_289261_peg_1931.
- ATP + CoA + O-Succinylbenzoate => AMP + Diphosphate + O-Succinylbenzoyl-CoA in the cytosol. O-succinylbenzoate-CoA ligase (EC 6.2.1.26), encoded by SEED_fig_6666666_289261_peg_1929.
- O-Succinylbenzoyl-CoA => CoA + 1,4-Dihydroxy-2-naphthoate in the cytosol. Naphthoate synthase (EC 4.1.3.36), encoded by SEED_fig_6666666_289261_peg_1939.
- 1,4-Dihydroxy-2-naphthoate + All-trans-Octaprenyl diphosphate => 2-Demethylmenaquinone 8 + CO2 + H+ + Diphosphate in the cytosol. 1,4-dihydroxy-2-naphthoate octaprenyltransferase, encoded by SEED_fig_6666666_289261_peg_1938.
- 2-Demethylmenaquinone 8 + S-Adenosyl-L-methionine => S-Adenosyl-L-homocysteine + H+ + Menaquinone 8 in the cytosol. S-adenosylmethione:2-demethylmenaquinone methyltransferase, encoded by SEED_fig_6666666_289261_peg_238.
- 1,4-Dihydroxy-2-naphthoate + H+ + All-trans-Octaprenyl diphosphate => 2-Demethylmenaquinol 8 + CO2 + Diphosphate in the cytosol. 1,4-dihydroxy-2-naphthoate octaprenyltransferase (EC 2.5.1.74), encoded by SEED_fig_6666666_289261_peg_1938.
- 2-Demethylmenaquinol 8 + S-Adenosyl-L-methionine => S-Adenosyl-L-homocysteine + H+ + Menaquinol 8 in the cytosol. S-adenosylmethione:2-demthylmenaquinole methyltransferase (menaquinone 8) (EC 2.1.1.163), encoded by SEED_fig_6666666_289261_peg_238 or SEED_fig_6666666_289261_peg_283 or SEED_fig_6666666_289261_peg_459.
- L-Cysteine + IscS sulfur acceptor protein => L-Alanine + IscS with bound sulfur in the cytosol. ISC Cysteine desulfuration, encoded by SEED_fig_6666666_289261_peg_961.
- [2Fe-1S] desulfurated iron-sulfur cluster + IscS with bound sulfur + IscU scaffold protein => 4 H+ + IscS sulfur acceptor protein + IscU with bound [2Fe-2S] cluster in the cytosol. ISC [2Fe-2S] regeneration, encoded by SEED_fig_6666666_289261_peg_961.
- FADH2 + 2 Fe2+ + 2 IscS with bound sulfur + IscU with bound [2Fe-2S] cluster => FAD + 6 H+ + 2 IscS sulfur acceptor protein + IscU with two bound [2Fe-2S] clusters in the cytosol. ISC [2Fe-2S] Synthesis II, encoded by SEED_fig_6666666_289261_peg_961.
- FADH2 + 2 H+ + IscU with two bound [2Fe-2S] clusters => FAD + IscU with bound [4Fe-4S] cluster in the cytosol. ISC [4Fe-4S] Reduction, encoded by SEED_fig_6666666_289261_peg_961.
- 4 H+ + IscU with bound [4Fe-4S] cluster => [4Fe-4S] iron-sulfur cluster + IscU scaffold protein in the cytosol. ISC [4Fe-4S] Transfer, encoded by SEED_fig_6666666_289261_peg_3225 or SEED_fig_6666666_289261_peg_961.
- [4Fe-4S] iron-sulfur cluster + 2 S-Adenosyl-L-methionine + H+ + NAD+ + Octanoate (protein bound) => [2Fe-2S] iron-sulfur cluster + 2 5'-Deoxyadenosine + 2 Fe2+ + Lipoate (protein bound) + 2 L-Methionine + NADH in the cytosol. Lipoate synthase, encoded by SEED_fig_6666666_289261_peg_199.
- [2Fe-2S] iron-sulfur cluster + S-Adenosyl-L-methionine + Dethiobiotin => [2Fe-1S] desulfurated iron-sulfur cluster + Biotin + 5'-Deoxyadenosine + H+ + L-Methionine in the cytosol. Biotin synthase, no gene assigned.
- [2Fe-1S] desulfurated iron-sulfur cluster + ATP + H2O + SufBCD scaffold complex + SufSE with bound sulfur => ADP + 5 H+ + Phosphate + SufBCD with bound [2Fe-2S] cluster + SufSE sulfur acceptor complex in the cytosol. SUF [2Fe-2S] regeneration, encoded by (SEED_fig_6666666_289261_peg_2919 and SEED_fig_6666666_289261_peg_3228 and SEED_fig_6666666_289261_peg_3229) or (SEED_fig_6666666_289261_peg_2919 and SEED_fig_6666666_289261_peg_2921 and SEED_fig_6666666_289261_peg_3228 and SEED_fig_6666666_289261_peg_3229) or (SEED_fig_6666666_289261_peg_2919 and SEED_fig_6666666_289261_peg_3226 and SEED_fig_6666666_289261_peg_3228 and SEED_fig_6666666_289261_peg_3229) or (SEED_fig_6666666_289261_peg_2919 and SEED_fig_6666666_289261_peg_2921 and SEED_fig_6666666_289261_peg_3226 and SEED_fig_6666666_289261_peg_3228 and SEED_fig_6666666_289261_peg_3229).
- ATP + FADH2 + 2 Fe2+ + H2O + SufBCD with bound [2Fe-2S] cluster + 2 SufSE with bound sulfur => ADP + FAD + 7 H+ + Phosphate + SufBCD with two bound [2Fe-2S] clusters + 2 SufSE sulfur acceptor complex in the cytosol. SUF [2Fe-2S] Synthesis II, encoded by (SEED_fig_6666666_289261_peg_2919 and SEED_fig_6666666_289261_peg_3228 and SEED_fig_6666666_289261_peg_3229) or (SEED_fig_6666666_289261_peg_2919 and SEED_fig_6666666_289261_peg_2921 and SEED_fig_6666666_289261_peg_3228 and SEED_fig_6666666_289261_peg_3229) or (SEED_fig_6666666_289261_peg_2919 and SEED_fig_6666666_289261_peg_3226 and SEED_fig_6666666_289261_peg_3228 and SEED_fig_6666666_289261_peg_3229) or (SEED_fig_6666666_289261_peg_2919 and SEED_fig_6666666_289261_peg_2921 and SEED_fig_6666666_289261_peg_3226 and SEED_fig_6666666_289261_peg_3228 and SEED_fig_6666666_289261_peg_3229).
- FADH2 + 2 H+ + SufBCD with two bound [2Fe-2S] clusters => FAD + SufBCD with bound [4Fe-4S] cluster in the cytosol. SUF [4Fe-4S] Reduction, encoded by (SEED_fig_6666666_289261_peg_3228 and SEED_fig_6666666_289261_peg_3229) or (SEED_fig_6666666_289261_peg_3226 and SEED_fig_6666666_289261_peg_3228 and SEED_fig_6666666_289261_peg_3229).
- 4 H+ + SufBCD with bound [4Fe-4S] cluster => [4Fe-4S] iron-sulfur cluster + SufBCD scaffold complex in the cytosol. SUF [4Fe-4S] Transfer, encoded by SEED_fig_6666666_289261_peg_3226 and SEED_fig_6666666_289261_peg_3228 and SEED_fig_6666666_289261_peg_3229.
- L-Cysteine + SufSE sulfur acceptor complex => L-Alanine + SufSE with bound sulfur in the cytosol. SUF Cysteine desulfuration, encoded by SEED_fig_6666666_289261_peg_2919 or (SEED_fig_6666666_289261_peg_2919 and SEED_fig_6666666_289261_peg_2921).
- 4 H+ + SufBCD with bound [2Fe-2S] cluster => [2Fe-2S] iron-sulfur cluster + SufBCD scaffold complex in the cytosol. SUF [2Fe-2S] Transfer, encoded by SEED_fig_6666666_289261_peg_3226 and SEED_fig_6666666_289261_peg_3228 and SEED_fig_6666666_289261_peg_3229.
- Dethiobiotin + 2 Sulfur <=> Biotin + Hydrogen sulfide in the cytosol. Biotin synthase (EC 2.8.1.6), no gene assigned.
- 5'-Deoxyadenosine + H2O => 5'-deoxyribose + Adenine in the cytosol. 5'-deoxyadenosine nuclosidase, no gene assigned.
- Fe2+ + Protoporphyrin => 2 H+ + Protoheme in the cytosol. Ferrochelatase (EC 4.99.1.1), encoded by SEED_fig_6666666_289261_peg_1624.
- Fe2+ + Sirohydrochlorin => 3 H+ + Siroheme in the cytosol. Sirohydrochlorin ferrochelatase (EC 4.99.1.4), encoded by SEED_fig_6666666_289261_peg_2812.
- 4 H+ + IscU with bound [2Fe-2S] cluster => [2Fe-2S] iron-sulfur cluster + IscU scaffold protein in the cytosol. ISC [2Fe-2S] Transfer, encoded by SEED_fig_6666666_289261_peg_3225 or SEED_fig_6666666_289261_peg_961.
- ATP + L-Glutamate + TRNA (Glu) => AMP + L-Glutamyl-tRNA(Glu) + Diphosphate in the cytosol. Glutamyl-tRNA synthetase (EC 6.1.1.24), encoded by SEED_fig_6666666_289261_peg_1516.
- L-Glutamyl-tRNA(Glu) + H+ + NADPH => L-Glutamate 1-semialdehyde + NADP+ + TRNA (Glu) in the cytosol. Glutamyl-tRNA reductase (EC 1.2.1.70), encoded by SEED_fig_6666666_289261_peg_1621.
- L-Glutamate 1-semialdehyde <=> 5-Amino-4-oxopentanoate in the cytosol. Glutamate-1-semialdehyde aminotransferase (EC 5.4.3.8), encoded by SEED_fig_6666666_289261_peg_2884.
- 2 5-Amino-4-oxopentanoate => H+ + 2 H2O + Porphobilinogen in the cytosol. Porphobilinogen synthase (EC 4.2.1.24), encoded by SEED_fig_6666666_289261_peg_1613.
- H2O + 4 Porphobilinogen => Hydroxymethylbilane + 4 Ammonium in the cytosol. Hydroxymethylbilane synthase (EC 4.3.1.8), encoded by SEED_fig_6666666_289261_peg_1620.
- Hydroxymethylbilane => H2O + Uroporphyrinogen III in the cytosol. Uroporphyrinogen-III synthase (EC 4.2.1.75), no gene assigned.
- 2 S-Adenosyl-L-methionine + Uroporphyrinogen III => 2 S-Adenosyl-L-homocysteine + Dihydrosirohydrochlorin + H+ in the cytosol. Uroporphyrinogen methyltransferase (EC 2.1.1.107), encoded by SEED_fig_6666666_289261_peg_2812.
- Dihydrosirohydrochlorin + NAD+ => H+ + NADH + Sirohydrochlorin in the cytosol. Sirohydrochlorin dehydrogenase (NAD) (EC 1.3.1.76), encoded by SEED_fig_6666666_289261_peg_2812.
- 4 H+ + Uroporphyrinogen III => 4 CO2 + Coproporphyrinogen III in the cytosol. Uroporphyrinogen decarboxylase (uroporphyrinogen III) (EC 4.1.1.37), encoded by SEED_fig_6666666_289261_peg_1619.
- Coproporphyrinogen III + 2 H+ + O2 => 2 CO2 + 2 H2O + Protoporphyrinogen IX in the cytosol. Coproporphyrinogen oxidase (O2 required) (EC 1.3.3.3), encoded by SEED_fig_6666666_289261_peg_1616 or SEED_fig_6666666_289261_peg_3600 or SEED_fig_6666666_289261_peg_544.
- 1.5 O2 + Protoporphyrinogen IX => 3 H2O + Protoporphyrin in the cytosol. Protoporphyrinogen oxidase (aerobic) (EC 1.3.3.4), encoded by SEED_fig_6666666_289261_peg_1626 or SEED_fig_6666666_289261_peg_2230.
- 2 S-Adenosyl-L-methionine + Coproporphyrinogen III => 2 CO2 + 2 5'-Deoxyadenosine + 2 L-Methionine + Protoporphyrinogen IX in the cytosol. Oxygen Independent coproporphyrinogen-III oxidase (EC 1.3.99.22), encoded by SEED_fig_6666666_289261_peg_3600.
- L-Glutamate + 2-Oxo-3-hydroxy-4-phosphobutanoate <=> 2-Oxoglutarate + O-Phospho-4-hydroxy-L-threonine in the cytosol. O-Phospho-4-hydroxy-L-threonine:2-oxoglutarate aminotransferase (EC 2.6.1.52), no gene assigned.
- H2O + O-Phospho-4-hydroxy-L-threonine => 4-Hydroxy-L-threonine + Phosphate in the cytosol. 4-Hydroxy-L-threonine synthase (EC 4.2.3.1), encoded by SEED_fig_6666666_289261_peg_2090.
- 4-Hydroxy-L-threonine + ATP => ADP + H+ + O-Phospho-4-hydroxy-L-threonine in the cytosol. 4-Hydroxy-L-threonine kinase (EC 2.7.1), encoded by SEED_fig_6666666_289261_peg_2089.
- L-Aspartate + H+ => Beta-Alanine + CO2 in the cytosol. Aspartate 1-decarboxylase (EC 4.1.1.15), encoded by SEED_fig_6666666_289261_peg_1880 or SEED_fig_6666666_289261_peg_2398.
- Beta-Alanine + ATP + (R)-Pantoate => AMP + H+ + (R)-Pantothenate + Diphosphate in the cytosol. Pantothenate synthase (EC 6.3.2.1), encoded by SEED_fig_6666666_289261_peg_2399.
- ATP + (R)-Pantothenate => D-4'-Phosphopantothenate + ADP + H+ in the cytosol. Pantothenate kinase (EC 2.7.1.33), encoded by SEED_fig_6666666_289261_peg_1103 or SEED_fig_6666666_289261_peg_382.
- L-Aspartate + O2 => H+ + Hydrogen peroxide + Iminoaspartate in the cytosol. L-aspartate oxidase (EC 1.4.3.16), no gene assigned.
- Dihydroxyacetone phosphate + Iminoaspartate => 2 H2O + Phosphate + Quinolinate in the cytosol. Quinolinate synthase (EC 2.5.1.72), encoded by SEED_fig_6666666_289261_peg_3531.
- 2 H+ + 5-Phospho-alpha-D-ribose 1-diphosphate + Quinolinate => CO2 + Nicotinate D-ribonucleotide + Diphosphate in the cytosol. Nicotinate-nucleotide diphosphorylase (carboxylating) (EC 2.4.2.19), encoded by SEED_fig_6666666_289261_peg_2458.
- D-Ribulose 5-phosphate => 3,4-dihydroxy-2-butanone 4-phosphate + Formate + H+ in the cytosol. 3,4-Dihydroxy-2-butanone-4-phosphate synthase (EC 4.1.99.12), encoded by SEED_fig_6666666_289261_peg_1286 or SEED_fig_6666666_289261_peg_1334.
- 4-(1-D-Ribitylamino)-5-aminouracil + 3,4-dihydroxy-2-butanone 4-phosphate => 6,7-Dimethyl-8-(1-D-ribityl)lumazine + 2 H2O + Phosphate in the cytosol. Riboflavin synthase (EC 2.5.1.78), encoded by SEED_fig_6666666_289261_peg_1122 or (SEED_fig_6666666_289261_peg_1122 and SEED_fig_6666666_289261_peg_1417).
- 2 6,7-Dimethyl-8-(1-D-ribityl)lumazine => 4-(1-D-Ribitylamino)-5-aminouracil + Riboflavin in the cytosol. Riboflavin synthase (EC 2.5.1.9), encoded by SEED_fig_6666666_289261_peg_1122 or (SEED_fig_6666666_289261_peg_1122 and SEED_fig_6666666_289261_peg_1417).
- H+ + NADPH + Riboflavin => NADP+ + Reduced riboflavin in the cytosol. Flavin reductase (EC 1.5.1.41), encoded by SEED_fig_6666666_289261_peg_1317.
- H+ + NADH + Riboflavin => NAD+ + Reduced riboflavin in the cytosol. Flavin reductase (NAD) (EC 1.5.1.41), encoded by SEED_fig_6666666_289261_peg_1317.
- ATP + Riboflavin => ADP + FMN + H+ in the cytosol. Riboflavin kinase (EC 2.7.1.26), encoded by SEED_fig_6666666_289261_peg_3128.
- ATP + FMN + H+ => FAD + Diphosphate in the cytosol. FMN adenylyltransferase (EC 2.7.7.2), encoded by SEED_fig_6666666_289261_peg_3128.
- 2,3-dihydroxybenzoylserine + H2O => 2,3-Dihydroxybenzoate + L-Serine in the cytosol. 2,3-dihydroxybenzoylserine hydrolase, no gene assigned.
- 2,3-Dihydroxybenzoate + ATP => (2,3-Dihydroxybenzoyl)adenylate + Diphosphate in the cytosol. 2,3-dihydroxybenzoate adenylate synthase (EC 2.7.7.58), no gene assigned.
- 3 (2,3-Dihydroxybenzoyl)adenylate + 3 L-seryl-AMP => 6 AMP + Enterochelin + 9 H+ in the cytosol. Enterochelin synthase, no gene assigned.
- ATP + H+ + L-Serine <=> Diphosphate + L-seryl-AMP in the cytosol. (L-seryl)adenylate synthase, encoded by SEED_fig_6666666_289261_peg_3515.
- D-Erythrose 4-phosphate + H2O + NAD+ <=> 4-Phospho-D-erythronate + 2 H+ + NADH in the cytosol. Erythrose 4-phosphate dehydrogenase (EC 1.2.1.72), encoded by SEED_fig_6666666_289261_peg_200 or SEED_fig_6666666_289261_peg_2007.
- 4-Phospho-D-erythronate + NAD+ <=> H+ + NADH + 2-Oxo-3-hydroxy-4-phosphobutanoate in the cytosol. Erythronate 4-phosphate (4per) dehydrogenase (EC 1.1.1.290), encoded by SEED_fig_6666666_289261_peg_3135.
- ATP + GDP => AMP + H+ + Guanosine 3',5'-bis(diphosphate) in the cytosol. GDP diphosphokinase (EC 2.7.6.5), encoded by SEED_fig_6666666_289261_peg_2635.
- H2O + Guanosine 3',5'-bis(diphosphate) => GDP + Diphosphate in the cytosol. Guanosine-3',5'-bis(diphosphate) 3'-diphosphatase (EC 3.1.7.2), encoded by SEED_fig_6666666_289261_peg_2635 or SEED_fig_6666666_289261_peg_2647.
- Oxidized glutathione + H+ + NADPH <=> 2 Reduced glutathione + NADP+ in the cytosol. Glutathione oxidoreductase (EC 1.8.1.7), encoded by SEED_fig_6666666_289261_peg_1387.
- GTP + H2O => 2-Amino-4-hydroxy-6-(erythro-1,2,3-trihydroxypropyl)dihydropteridine triphosphate + Formate + H+ in the cytosol. GTP cyclohydrolase I (EC 3.5.4.16), encoded by SEED_fig_6666666_289261_peg_1050.
- 2-Amino-4-hydroxy-6-(erythro-1,2,3-trihydroxypropyl)dihydropteridine triphosphate + H2O => Dihydroneopterin monophosphate + H+ + Diphosphate in the cytosol. Dihydroneopterin triphosphate pyrophosphatase (EC 3.6.1.67), encoded by SEED_fig_6666666_289261_peg_1063 or SEED_fig_6666666_289261_peg_3610 or SEED_fig_6666666_289261_peg_3703.
- Dihydroneopterin monophosphate + H2O => Dihydroneopterin + Phosphate in the cytosol. Dihydroneopterin monophosphate dephosphorylase (EC 3.6.1.-), encoded by SEED_fig_6666666_289261_peg_1063 or SEED_fig_6666666_289261_peg_3610.
- Dihydroneopterin <=> 6-hydroxymethyl dihydropterin + Glycolaldehyde in the cytosol. Dihydroneopterin aldolase reversible (EC 4.1.2.25), encoded by SEED_fig_6666666_289261_peg_1274.
- 6-hydroxymethyl dihydropterin + ATP => 6-hydroxymethyl-dihydropterin pyrophosphate + AMP + H+ in the cytosol. 6-hydroxymethyl-dihydropterin pyrophosphokinase (EC 2.7.6.3), no gene assigned.
- GTP + 3 H2O => 2,5-Diamino-6-(ribosylamino)-4-(3H)-pyrimidinone 5'-phosphate + Formate + 2 H+ + Diphosphate in the cytosol. GTP cyclohydrolase II (25drapp) (EC 3.5.4.25), encoded by SEED_fig_6666666_289261_peg_1334.
- 2,5-Diamino-6-(ribosylamino)-4-(3H)-pyrimidinone 5'-phosphate + H+ + H2O => 5-Amino-6-(5'-phosphoribosylamino)uracil + Ammonium in the cytosol. Diaminohydroxyphosphoribosylaminopryrimidine deaminase (25drapp) (EC 3.5.4.26), encoded by SEED_fig_6666666_289261_peg_2233.
- 5-Amino-6-(5'-phosphoribosylamino)uracil + H+ + NADPH => 5-Amino-6-(5'-phosphoribitylamino)uracil + NADP+ in the cytosol. 5-amino-6-(5-phosphoribosylamino)uracil reductase (EC 1.1.1.193), encoded by SEED_fig_6666666_289261_peg_2233.
- 5-Amino-6-(5'-phosphoribitylamino)uracil + H2O => 4-(1-D-Ribitylamino)-5-aminouracil + Phosphate in the cytosol. Pyrimidine phosphatase (EC 3.1.3.-), no gene assigned.
- ATP + GTP => AMP + Guanosine 3'-diphosphate 5'-triphosphate + H+ in the cytosol. GTP diphosphokinase (EC 2.7.6.5), encoded by SEED_fig_6666666_289261_peg_2635.
- Guanosine 3'-diphosphate 5'-triphosphate + H2O => GTP + Diphosphate in the cytosol. Guanosine 3'-diphosphate 5'-triphosphate 3'-diphosphatase (EC 3.1.7.2), encoded by SEED_fig_6666666_289261_peg_2635 or SEED_fig_6666666_289261_peg_2647.
- 4-Amino-5-hydroxymethyl-2-methylpyrimidine + ATP => 4-Amino-2-methyl-5-phosphomethylpyrimidine + ADP + H+ in the cytosol. Hydroxymethylpyrimidine kinase (ATP) (EC 2.7.1.49), encoded by SEED_fig_6666666_289261_peg_1618.
- 4-Amino-2-methyl-5-phosphomethylpyrimidine + ATP => 2-Methyl-4-amino-5-hydroxymethylpyrimidine diphosphate + ADP in the cytosol. Phosphomethylpyrimidine kinase (EC 2.7.4.7), no gene assigned.
- Chorismate <=> Isochorismate in the cytosol. Isochorismate synthase (EC 5.4.4.2), encoded by SEED_fig_6666666_289261_peg_1944.
- Isopentenyl diphosphate <=> Dimethylallyl diphosphate in the cytosol. Isopentenyl-diphosphate D-isomerase (EC 5.3.3.2), encoded by SEED_fig_6666666_289261_peg_1810 or SEED_fig_6666666_289261_peg_2137.
- Dimethylallyl diphosphate + Isopentenyl diphosphate => Geranyl diphosphate + Diphosphate in the cytosol. Dimethylallyltranstransferase (EC 2.5.1.1), encoded by SEED_fig_6666666_289261_peg_2308 or SEED_fig_6666666_289261_peg_2836.
- Geranyl diphosphate + Isopentenyl diphosphate => Farnesyl diphosphate + Diphosphate in the cytosol. Geranyltranstransferase (EC 2.5.1.10), encoded by SEED_fig_6666666_289261_peg_2308 or SEED_fig_6666666_289261_peg_2836.
- Farnesyl diphosphate + 5 Isopentenyl diphosphate => All-trans-Octaprenyl diphosphate + 5 Diphosphate in the cytosol. Octaprenyl pyrophosphate synthase (EC 2.5.1.90), encoded by SEED_fig_6666666_289261_peg_2836.
- Farnesyl diphosphate + 8 Isopentenyl diphosphate => 8 Diphosphate + Undecaprenyl diphosphate in the cytosol. Undecaprenyl diphosphate synthase (EC 2.5.1, 2.5.1.31, 2.5.1.), encoded by SEED_fig_6666666_289261_peg_2726.
- H+ + Octanoyl-ACP (n-C8:0ACP) => Acyl carrier protein + Octanoate (protein bound) in the cytosol. Lipoyl(octanoyl) transferase, encoded by SEED_fig_6666666_289261_peg_2899.
- 3-Methyl-2-oxobutanoate + H2O + 5,10-Methylenetetrahydrofolate => 2-Dehydropantoate + 5,6,7,8-Tetrahydrofolate in the cytosol. 3-methyl-2-oxobutanoate hydroxymethyltransferase (EC 2.1.2.11), encoded by SEED_fig_6666666_289261_peg_1961.
- 2-Dehydropantoate + H+ + NADPH => NADP+ + (R)-Pantoate in the cytosol. 2-dehydropantoate 2-reductase (EC 1.1.1.169), encoded by SEED_fig_6666666_289261_peg_406.
- H2O + NAD+ => AMP + 2 H+ + NMN in the cytosol. NAD diphosphatase (EC 3.6.1.9), encoded by SEED_fig_6666666_289261_peg_2228.
- ATP + H+ + NMN => NAD+ + Diphosphate in the cytosol. Nicotinamide-nucleotide adenylyltransferase (EC 2.7.7.18), encoded by SEED_fig_6666666_289261_peg_1704 or SEED_fig_6666666_289261_peg_3075.
- ATP + NAD+ => ADP + H+ + NADP+ in the cytosol. NAD kinase (EC 2.7.1.23), encoded by SEED_fig_6666666_289261_peg_2724.
- ATP + Deamino-NAD+ + Ammonium => AMP + H+ + NAD+ + Diphosphate in the cytosol. NAD synthase (nh3) (EC 6.3.1.5), encoded by SEED_fig_6666666_289261_peg_1741 or SEED_fig_6666666_289261_peg_2847 or SEED_fig_6666666_289261_peg_3050.
- H2O + NMN => Phosphate + N Ribosylnicotinamide C11H15N2O5 in the extracellular space. Nmn hydrolysis (EC 3.1.3.5), encoded by SEED_fig_6666666_289261_peg_1811.
- H2O + Nicotinamide => Nicotinate + Ammonium in the cytosol. Nicotinamidase (EC 3.5.1.19), encoded by SEED_fig_6666666_289261_peg_3532.
- ATP + H2O + Nicotinate + 5-Phospho-alpha-D-ribose 1-diphosphate => ADP + Nicotinate D-ribonucleotide + Phosphate + Diphosphate in the cytosol. Nicotinic acid mononucleotide pyrophosphorylase (EC 6.3.4.21), encoded by SEED_fig_6666666_289261_peg_3533.
- ATP + H+ + Octanoate (n-C8:0) => AMP + Octanoate (protein bound) + Diphosphate in the cytosol. Octanoate non-lipoylated apo domain ligase, encoded by SEED_fig_6666666_289261_peg_2128.
- N-((R)-4-Phosphopantothenoyl)-L-cysteine + H+ => CO2 + Pantetheine 4'-phosphate in the cytosol. Phosphopantothenoylcysteine decarboxylase (EC 4.1.1.36), encoded by SEED_fig_6666666_289261_peg_2220.
- ATP + H+ + Pantetheine 4'-phosphate => Dephospho-CoA + Diphosphate in the cytosol. Pantetheine-phosphate adenylyltransferase (EC 2.7.7.3), encoded by SEED_fig_6666666_289261_peg_3570.
- ATP + Dephospho-CoA => ADP + CoA + H+ in the cytosol. Dephospho-CoA kinase (EC 2.7.1.24), encoded by SEED_fig_6666666_289261_peg_2212.
- ATP + Pyridoxal => ADP + H+ + Pyridoxal 5'-phosphate in the cytosol. Pyridoxal kinase (EC 2.7.1.35), no gene assigned.
- ATP + Thiamin => ADP + H+ + Thiamin monophosphate in the cytosol. Thiamine kinase (EC 2.7.1.89), no gene assigned.
- S-Adenosyl-L-methionine + NADPH + L-Tyrosine => P-Cresol + 5'-Deoxyadenosine + Dehydroglycine + H+ + L-Methionine + NADP+ in the cytosol. Tyrosine lyase (EC 4.1.99.19), no gene assigned.

Genes: SEED_fig_6666666_289261_peg_2089, SEED_fig_6666666_289261_peg_2090, SEED_fig_6666666_289261_peg_2245, SEED_fig_6666666_289261_peg_1981, SEED_fig_6666666_289261_peg_70, SEED_fig_6666666_289261_peg_69, SEED_fig_6666666_289261_peg_1265, SEED_fig_6666666_289261_peg_238, SEED_fig_6666666_289261_peg_283, SEED_fig_6666666_289261_peg_459, SEED_fig_6666666_289261_peg_2233, SEED_fig_6666666_289261_peg_1880, SEED_fig_6666666_289261_peg_2398, SEED_fig_6666666_289261_peg_1616, SEED_fig_6666666_289261_peg_3600, SEED_fig_6666666_289261_peg_544, SEED_fig_6666666_289261_peg_1286, SEED_fig_6666666_289261_peg_1334, SEED_fig_6666666_289261_peg_2806, SEED_fig_6666666_289261_peg_133, SEED_fig_6666666_289261_peg_813, SEED_fig_6666666_289261_peg_1938, SEED_fig_6666666_289261_peg_1274, SEED_fig_6666666_289261_peg_2308, SEED_fig_6666666_289261_peg_2836, SEED_fig_6666666_289261_peg_1063, SEED_fig_6666666_289261_peg_3610, SEED_fig_6666666_289261_peg_3703, SEED_fig_6666666_289261_peg_2212, SEED_fig_6666666_289261_peg_406, SEED_fig_6666666_289261_peg_2322, SEED_fig_6666666_289261_peg_200, SEED_fig_6666666_289261_peg_2007, SEED_fig_6666666_289261_peg_1624, SEED_fig_6666666_289261_peg_1317, SEED_fig_6666666_289261_peg_3128, SEED_fig_6666666_289261_peg_2884, SEED_fig_6666666_289261_peg_2635, SEED_fig_6666666_289261_peg_2647, SEED_fig_6666666_289261_peg_1621, SEED_fig_6666666_289261_peg_1516, SEED_fig_6666666_289261_peg_1387, SEED_fig_6666666_289261_peg_1050, SEED_fig_6666666_289261_peg_1620, SEED_fig_6666666_289261_peg_1618, SEED_fig_6666666_289261_peg_961, SEED_fig_6666666_289261_peg_3225, SEED_fig_6666666_289261_peg_1944, SEED_fig_6666666_289261_peg_1810, SEED_fig_6666666_289261_peg_2137, SEED_fig_6666666_289261_peg_2899, SEED_fig_6666666_289261_peg_199, SEED_fig_6666666_289261_peg_1961, SEED_fig_6666666_289261_peg_2228, SEED_fig_6666666_289261_peg_2724, SEED_fig_6666666_289261_peg_1741, SEED_fig_6666666_289261_peg_2847, SEED_fig_6666666_289261_peg_3050, SEED_fig_6666666_289261_peg_3533, SEED_fig_6666666_289261_peg_1704, SEED_fig_6666666_289261_peg_3075, SEED_fig_6666666_289261_peg_1811, SEED_fig_6666666_289261_peg_3532, SEED_fig_6666666_289261_peg_2458, SEED_fig_6666666_289261_peg_1939, SEED_fig_6666666_289261_peg_2128, SEED_fig_6666666_289261_peg_1943, SEED_fig_6666666_289261_peg_2399, SEED_fig_6666666_289261_peg_2087, SEED_fig_6666666_289261_peg_929, SEED_fig_6666666_289261_peg_1416, SEED_fig_6666666_289261_peg_2722, SEED_fig_6666666_289261_peg_3135, SEED_fig_6666666_289261_peg_1103, SEED_fig_6666666_289261_peg_382, SEED_fig_6666666_289261_peg_1613, SEED_fig_6666666_289261_peg_2220, SEED_fig_6666666_289261_peg_1626, SEED_fig_6666666_289261_peg_2230, SEED_fig_6666666_289261_peg_3570, SEED_fig_6666666_289261_peg_3531, SEED_fig_6666666_289261_peg_1122, SEED_fig_6666666_289261_peg_1417, SEED_fig_6666666_289261_peg_2919, SEED_fig_6666666_289261_peg_3228, SEED_fig_6666666_289261_peg_3229, SEED_fig_6666666_289261_peg_2921, SEED_fig_6666666_289261_peg_3226, SEED_fig_6666666_289261_peg_3515, SEED_fig_6666666_289261_peg_2812, SEED_fig_6666666_289261_peg_1929, SEED_fig_6666666_289261_peg_1931, SEED_fig_6666666_289261_peg_3224, SEED_fig_6666666_289261_peg_646, SEED_fig_6666666_289261_peg_2726, SEED_fig_6666666_289261_peg_1619

Subsystem: Cofactor and Prosthetic Group Biosynthesis